Methylacidiphylum fumariolicum Pic - GEMv1.0.2 (cristalzucsd/Methylacidiphilum_fumariolicum): Glycerophospholipid metabolism
Organism: an organism or community that the file does not name
23 reactions and 10 genes.
The model file names no subsystems; reactions are grouped by the subsystem or pathway that their identifiers have in BiGG, VMH, KEGG or MetaCyc, so a group may be only a fragment of its pathway.

reaction | equation | compartment | EC | gene rule | PMID
Glycerol-3-phosphate dehydrogenase (NAD) | glycerone phosphate + NADH + H+ => sn-glycerol 3-phosphate + NAD+ | cytosol | 1.1.1.8 | KZZ20_RS00685 | -
Glycerol-3-phosphate acyltransferase (C16:0) | sn-glycerol 3-phosphate + a stearoyl-[acp] => a soluble [acyl-carrier protein] + 1-stearoyl-sn-glycerol 3-phosphate | cytosol | 2.3.1.15 | plsY [KZZ20_RS00690] | -
1-octadecanoyl-sn-glycerol 3-phosphate O-acyltransferase (n-C18:0) | 1-stearoyl-sn-glycerol 3-phosphate + a stearoyl-[acp] <=> a soluble [acyl-carrier protein] + 1-stearoyl-2-stearoyl-sn-glycerol 3-phosphate | cytosol | 2.3.1.51 | KZZ20_RS07075 or KZZ20_RS07325 | -
1-hexadecanoyl-sn-glycerol 3-phosphate O-acyltransferase (n-C16:0) | a palmitoyl-[acp] + 1-palmitoyl-sn-glycerol 3-phosphate <=> a soluble [acyl-carrier protein] + dipalmitoyl phosphatidate | cytosol | 2.3.1.51 | KZZ20_RS07075 or KZZ20_RS07325 | -
1-tetradecanoyl-sn-glycerol 3-phosphate O-acyltransferase (n-C14:0) | 1-myristoyl-sn-glycerol 3-phosphate + a myristoyl-[acp] <=> a soluble [acyl-carrier protein] + 1,2-dimyristoyl-sn-glycerol 3-phosphate | cytosol | 2.3.1.51 | KZZ20_RS07075 or KZZ20_RS07325 | -
Glycerol-3-phosphate acyltransferase (C18:0) | sn-glycerol 3-phosphate + a palmitoyl-[acp] <=> a soluble [acyl-carrier protein] + 1-palmitoyl-sn-glycerol 3-phosphate | cytosol | 2.3.1.15 | plsY [KZZ20_RS00690] | -
Glycerol-3-phosphate acyltransferase (C14:0) | sn-glycerol 3-phosphate + a myristoyl-[acp] <=> a soluble [acyl-carrier protein] + 1-myristoyl-sn-glycerol 3-phosphate | cytosol | 2.3.1.15 | plsY [KZZ20_RS00690] | -
CDP-diacylglycerol synthetase (n-C14:0) | 1,2-dimyristoyl-sn-glycerol 3-phosphate + CTP + H+ <=> CDP-1,2-dimyristoylglycerol + diphosphate | cytosol | 2.7.7.41 | KZZ20_RS05275 | -
Phosphatidylserine syntase (n-C14:0) | CDP-1,2-dimyristoylglycerol + L-serine <=> CMP + phosphatidylserine (1,2-dimyristoyl) + H+ | cytosol | 2.7.8.8 | pssA [KZZ20_RS05265] | -
Phosphatidylserine decarboxylase (n-C14:0) | phosphatidylserine (1,2-dimyristoyl) + H+ <=> CO2 + 1,2-dimyristoyl-phosphatidyl-ethanolamine | cytosol | 4.1.1.65 | KZZ20_RS05270 | -
Phosphatidylglycerol synthase (n-C14:0) | CDP-1,2-dimyristoylglycerol + sn-glycerol 3-phosphate => CMP + H+ + diphospatidylglycerol-phosphate C14:0 | cytosol | 2.7.8.5 | pgsA [KZZ20_RS00360] | -
Phosphatidylglycerol phosphate phosphatase (n-C14:0) | H2O + diphospatidylglycerol-phosphate C14:0 => phosphatidylglycerol (ditetradecanoyl, n-C14:0) + phosphate | cytosol | 3.1.3.27 | KZZ20_RS08350 or KZZ20_RS08265 | -
CDP-diacylglycerol synthetase (n-C16:0) | dipalmitoyl phosphatidate + CTP + H+ <=> CDP-1,2-dipalmitoylglycerol + diphosphate | cytosol | 2.7.7.41 | KZZ20_RS05275 | -
Phosphatidylserine syntase (n-C16:0) | CDP-1,2-dipalmitoylglycerol + L-serine <=> CMP + 1,2-dipalmitoyl-phosphatidylserine + H+ | cytosol | 2.7.8.8 | pssA [KZZ20_RS05265] | -
Phosphatidylserine decarboxylase (n-C16:0) | 1,2-dipalmitoyl-phosphatidylserine + H+ <=> CO2 + 1,2-dipalmitoyl-phosphatidyl-ethanolamine | cytosol | 4.1.1.65 | KZZ20_RS05270 | -
Phosphatidylglycerol synthase (n-C16:0) | CDP-1,2-dipalmitoylglycerol + sn-glycerol 3-phosphate <=> CMP + phosphatidylglycerolphosphate (1,2-di-palmitoyl) + H+ | cytosol | 2.7.8.5 | pgsA [KZZ20_RS00360] | -
Phosphatidylglycerol phosphate phosphatase (n-C16:0) | phosphatidylglycerolphosphate (1,2-di-palmitoyl) + H2O <=> phosphatidylglycerol (dihexadecanoyl, n-C16:0) + phosphate | cytosol | 3.1.3.27 | KZZ20_RS08350 or KZZ20_RS08265 | -
CDP-diacylglycerol synthetase (n-C18:0) | 1-stearoyl-2-stearoyl-sn-glycerol 3-phosphate + CTP + H+ <=> CDP-1,2-dioctadecanoylglycerol + diphosphate | cytosol | 2.7.7.41 | KZZ20_RS05275 | -
Phosphatidylserine syntase (n-C18:0) | CDP-1,2-dioctadecanoylglycerol + L-serine <=> CMP + phosphatidylserine (dioctadecanoyl, n-C18:0) + H+ | cytosol | 2.7.8.8 | pssA [KZZ20_RS05265] | -
Phosphatidylserine decarboxylase (n-C18:0) | phosphatidylserine (dioctadecanoyl, n-C18:0) + H+ <=> CO2 + 1,2-dioctadecanoyl-phosphatidyl-ethanolamine | cytosol | 4.1.1.65 | KZZ20_RS05270 | -
Phosphatidylglycerol synthase (n-C18:0) | CDP-1,2-dioctadecanoylglycerol + sn-glycerol 3-phosphate <=> CMP + phosphatidylglycerolphosphate (1,2-di-stearoyl) + H+ | cytosol | 2.7.8.5 | pgsA [KZZ20_RS00360] | -
Phosphatidylglycerol phosphate phosphatase (n-C18:0) | phosphatidylglycerolphosphate (1,2-di-stearoyl) + H2O <=> phosphatidylglycerol (dioctadecanoyl, n-C18:0) + phosphate | cytosol | 3.1.3.27 | KZZ20_RS08350 or KZZ20_RS08265 | -
Acyl-phosphate:glycerol-3-phosphate acyltransferase (C18:0) | sn-glycerol 3-phosphate + stearoyl-CoA => CoA + 1-stearoyl-sn-glycerol 3-phosphate | cytosol | 2.3.1.15 | plsY [KZZ20_RS00690] | -

Genes: plsY, KZZ20_RS00685, KZZ20_RS05270, pssA, KZZ20_RS05275, KZZ20_RS07075, KZZ20_RS07325, KZZ20_RS08350, KZZ20_RS08265, pgsA